Pathway: Lysine degradation - Mannheimia haemolytica 89010807N
KEGG pathway mhaq00310
Organism: Mannheimia haemolytica 89010807N (Prokaryotes > Bacteria > other Gammaproteobacteria > Mannheimia)
Derived from the reference map by orthology, which does not show that the pathway is active here.
Class: Metabolism > Amino acid metabolism

Reactions
- 5-Oxopentanoate <=> Glutarate. 5-Oxopentanoate + NAD+ + H2O <=> Glutarate + NADH + H+ (R02401, EC 1.2.1.20). Catalysed by succinate-semialdehyde dehydrogenase / glutarate-semialdehyde dehydrogenase: gabD (WC39_12925).
- L-Lysine <=> D-Lysine (R00460, EC 5.1.1.10). Catalysed by amino-acid racemase: WC39_02395.
- (R)-2-Hydroxyglutarate <=> 2-Oxoglutarate (R13036, EC 1.1.-.-). Catalysed by (R)-2-hydroxyglutarate dehydrogenase: WC39_01020.
- [Dihydrolipoyllysine-residue succinyltransferase] S-glutaryldihydrolipoyllysine => Glutaryl-CoA. Glutaryl-CoA + Enzyme N6-(dihydrolipoyl)lysine <=> CoA + [Dihydrolipoyllysine-residue succinyltransferase] S-glutaryldihydrolipoyllysine (R02571, EC 2.3.1.61). Catalysed by 2-oxoglutarate dehydrogenase E2 component (dihydrolipoamide succinyltransferase): WC39_06060.
- Enzyme N6-(dihydrolipoyl)lysine => Enzyme N6-(lipoyl)lysine. Enzyme N6-(dihydrolipoyl)lysine + NAD+ <=> Enzyme N6-(lipoyl)lysine + NADH + H+ (R07618, EC 1.8.1.4). Catalysed by dihydrolipoyl dehydrogenase: WC39_07835.
